Amino Acid Metabolism in an organism or community that the file does not name
Subsystem of SRR9221912.asm1 (Gibbons-Lab/2021_microbiome_course_data), a genome-scale metabolic model of an organism or community that the file does not name. It holds 48 reactions and 22 genes.
The model file names no subsystems; reactions are grouped by the subsystem or pathway that their identifiers have in BiGG, VMH, KEGG or MetaCyc, so a group may be only a fragment of its pathway.

- (S)-2-Acetolactate => 2-Oxo-3-hydroxyisovalerate in the cytosol. 2-Acetolactate methylmutase, encoded by k141_25_87.
- (R)-2,3-Dihydroxy-3-methylbutanoate + Nicotinamide adenine dinucleotide phosphate <=> 2-Oxo-3-hydroxyisovalerate + H+ + Nicotinamide adenine dinucleotide phosphate - reduced in the cytosol. (R)-2,3-Dihydroxy-3-methylbutanoate:NADP+ oxidoreductase, encoded by k141_25_87.
- 2 methylbutyraldehyde + H2O + Nicotinamide adenine dinucleotide <=> 2 methyl butanoic acid + 2 H+ + Nicotinamide adenine dinucleotide - reduced in the cytosol. 2 methylbutanal dehydrogenase acid forming, no gene assigned.
- (S)-2-Acetolactate + Thiamine diphosphate <=> Hydroxy ethyl Thiamin diphosphate + Pyruvate in the cytosol. Acetolactate synthase (EC 2.2.1.6), encoded by k141_25_91.
- O-Acetyl-L-serine + Reduced thioredoxin + Thiosulfate => Acetate + L-Cysteine + Sulfite + Oxidized thioredoxin + H+ in the cytosol. O3-Acetyl-L-serine acetate-lyase (adding hydrogen sulfide), encoded by k141_28_5.
- 2-Oxoglutarate + L-Cysteine => L-Glutamate + Mercaptopyruvate in the cytosol. Aspartate transaminase, encoded by k141_47_356.
- Ala L glu L + H2O <=> L-Alanine + L-Glutamate in the cytosol. Aminopeptidase, encoded by k141_47_315.
- Ala-Gln + H2O <=> L-Alanine + L-Glutamine in the cytosol. Aminopeptidase, encoded by k141_47_315.
- Ala L asp L + H2O <=> L-Alanine + L-Aspartate in the cytosol. Aminopeptidase, encoded by k141_47_315.
- H2O + H+ + Met L ala L C8H16N2O3S <=> L-Alanine + L-Methionine in the cytosol. Aminopeptidase, encoded by k141_47_315.
- Ala-L-Thr-L + H2O <=> L-Alanine + L-Threonine in the cytosol. Aminopeptidase, encoded by k141_47_315.
- L-alanylglycine + H2O <=> L-Alanine + Glycine in the cytosol. Aminopeptidase, encoded by k141_47_315.
- Ala-Leu + H2O <=> L-Alanine + L-Leucine in the cytosol. Aminopeptidase, encoded by k141_47_315.
- Ala-His + H2O <=> L-Alanine + L-Histidine in the cytosol. Aminopeptidase, encoded by k141_47_315.
- Gly-Leu + H2O <=> Glycine + L-Leucine + H+ in the cytosol. Gly-Leu aminopeptidase, encoded by k141_47_315.
- Gly asn L + H2O <=> L-Asparagine + Glycine in the cytosol. Aminopeptidase, encoded by k141_47_315.
- Gly asp L + H2O <=> L-Aspartate + Glycine in the cytosol. Aminopeptidase, encoded by k141_47_315.
- L-Aspartate + ATP + L-Citrulline => AMP + N(omega)-(L-Arginino)succinate + Diphosphate + H+ in the cytosol. Argininosuccinate synthase, reversible, encoded by k141_15_45.
- L-Arogenate + Oxaloacetate <=> L-Aspartate + Prephenate + H+ in the cytosol. L-Aspartate 2-oxoglutarate aminotransferase, encoded by k141_26_40.
- Gly-Gln + H2O <=> L-Glutamine + Glycine in the cytosol. Aminopeptidase, encoded by k141_47_315.
- 2 ATP + L-Glutamine + H2O + Bicarbonate => 2 ADP + Carbamoyl phosphate + L-Glutamate + 2 H+ + Phosphate in the cytosol. Carbamoyl-phosphate synthase (glutamine-hydrolysing), encoded by k141_17_51 and k141_17_52.
- Carbamoyl phosphate + Ornithine <=> L-Citrulline + H+ + Phosphate in the cytosol. Ornithine carbamoyltransferase, encoded by k141_15_44.
- Gly glu L + H2O <=> L-Glutamate + Glycine in the cytosol. Aminopeptidase, encoded by k141_47_315.
- N2-Acetyl-L-ornithine + L-Glutamate <=> N-Acetyl-L-glutamate + Ornithine in the cytosol. Ornithine transacetylase (EC 2.3.1.35), encoded by k141_15_41.
- Gly-Met + H2O <=> Glycine + L-Methionine in the cytosol. Aminopeptidase, encoded by k141_47_315.
- Gly-Cys + H2O <=> L-Cysteine + Glycine + H+ in the cytosol. Gly-Cys aminopeptidase, encoded by k141_47_315.
- Gly-Phe + H2O <=> Glycine + L-Phenylalanine + H+ in the cytosol. Gly-Phe aminopeptidase, encoded by k141_47_315.
- Gly-Tyr + H2O <=> Glycine + L-Tyrosine + H+ in the cytosol. Gly-Try aminopeptidase, encoded by k141_47_315.
- Glyceraldehyde 3-phosphate + L-Glutamine + Alpha-D-Ribose 5-phosphate => L-Glutamate + 3 H2O + H+ + Phosphate + Pyridoxal 5'-phosphate in the cytosol. Pyridoxal-5-phosphate synthase, encoded by k141_28_48 and k141_28_49.
- Glyceraldehyde 3-phosphate + L-Glutamine + D-Ribulose 5-phosphate => L-Glutamate + 3 H2O + H+ + Phosphate + Pyridoxal 5'-phosphate in the cytosol. Pyridoxal-5-phosphate synthase, encoded by k141_28_48 and k141_28_49.
- H2O + L-Threonine O-3-phosphate <=> Phosphate + L-Threonine in the cytosol. Phospho-threonine phosphatase, encoded by k141_47_431.
- Gly pro L C7H12N2O3 + H2O => Glycine + H+ + L-Proline in the cytosol. Aminopeptidase, encoded by k141_47_315.
- H2O + Proline-histidine-glutamine tripeptide => L-Glutamate + L-Histidine + L-Proline in the cytosol. Aminopeptidase, encoded by k141_47_315.
- H2O + Lysine-glutamine-glycine tripeptide => L-Glutamate + Glycine + L-Lysine in the cytosol. Aminopeptidase, encoded by k141_47_315.
- Glycine-glycine-glutamine tripeptide + H2O => L-Glutamine + 2 Glycine in the cytosol. Aminopeptidase, encoded by k141_47_315.
- H2O + Serine-glutamine-glycine tripeptide => L-Glutamate + Glycine + L-Serine in the cytosol. Aminopeptidase, encoded by k141_47_315.
- 4-Phospho-L-aspartate + Nicotinamide adenine dinucleotide phosphate - reduced + H+ <=> L-Aspartate 4-semialdehyde + Nicotinamide adenine dinucleotide phosphate + Phosphate in the cytosol. Aspartate-semialdehyde dehydrogenase, encoded by k141_47_533.
- D-Erythrose 4-phosphate + H2O + Phosphoenolpyruvate => 2-Dehydro-3-deoxy-D-arabino-heptonate 7-phosphate + Phosphate in the cytosol. 3-deoxy-D-arabino-heptulosonate 7-phosphate synthetase, encoded by k141_25_68.
- 2-Dehydro-3-deoxy-D-arabino-heptonate 7-phosphate => 3-Dehydroquinate + Phosphate in the cytosol. 3-dehydroquinate synthase, encoded by k141_25_70.
- ATP + L-Homoserine => ADP + O-Phospho-L-homoserine + H+ in the cytosol. Homoserine kinase, encoded by k141_47_490.
- 3-Carboxy-2-hydroxy-4-methylpentanoate + Nicotinamide adenine dinucleotide => (2S)-2-isopropyl-3-oxosuccinate + H+ + Nicotinamide adenine dinucleotide - reduced in the cytosol. 3-isopropylmalate dehydrogenase, encoded by k141_25_90.
- (2S)-2-isopropyl-3-oxosuccinate + H+ => 4-Methyl-2-oxopentanoate + CO2 in the cytosol. (2S)-2-isopropyl-3-oxosuccinate decarboxylation (spontaneous), no gene assigned.
- LL-2,6-Diaminoheptanedioate + 2-Oxoglutarate => L-Glutamate + H2O + H+ + 2,3,4,5-Tetrahydrodipicolinate in the cytosol. LL-diaminopimelate aminotransferase (EC 2.6.1.83), encoded by k141_36_39.
- L-Histidinol + Nicotinamide adenine dinucleotide => H+ + L-Histidinal + Nicotinamide adenine dinucleotide - reduced in the cytosol. L-Histidinol NAD oxidoreductase, encoded by k141_26_41.
- H2O + L-Histidinal + Nicotinamide adenine dinucleotide => 2 H+ + L-Histidine + Nicotinamide adenine dinucleotide - reduced in the cytosol. L-Histidinal NAD oxidoreductase, encoded by k141_26_41.
- S-Adenosyl-L-homocysteine + H+ + 5 Methyltetrahydropteroyltri L glutamate C25H36N8O12 <=> S-Adenosyl-L-methionine + Tetrahydropteroyltri L glutamate C24H34N8O12 in the cytosol. 5-methyltetrahydropteroyltriglutamate methyltransferase, no gene assigned.
- 2-Methylbutanoyl-CoA + Phosphate => 2 methylbutanoyl p + Coenzyme A in the cytosol. 2 oxobutanoyl coa phosphotransacetylation, no gene assigned.
- 2 methylbutanoyl p + ADP => 2 methyl butanoic acid + ATP in the cytosol. 2 methylbutanoyl p acyl kinase, encoded by k141_47_116.

Genes: k141_25_87, k141_47_116, k141_25_91, k141_28_5, k141_47_315, k141_15_45, k141_47_533, k141_47_356, k141_17_51, k141_17_52, k141_25_68, k141_25_70, k141_47_490, k141_25_90, k141_26_40, k141_36_39, k141_26_41, k141_15_44, k141_15_41, k141_28_48, k141_28_49, k141_47_431